AlgaGEM (anvasquezre/cobrapy_pipeline): Test this equation
Organism: an organism or community that the file does not name
4 reactions.

1. REner02_p
   hv_p → 2 H+_p  (plastid) Closed in the default model.

2. REner04_p
   4.67 H+_p + Orthophosphate_p + ADP_p → ATP_p  (plastid) Closed in the default model.

3. REner03_p
   4 hv_p + NADP+ + H2O_p → NADPH + 6 H+_p + 0.5 Oxygen_p  (plastid) Closed in the default model.

4. REner05_m
   3 H+_m + Orthophosphate_m + ADP_m ⇌ ATP_m  (mitochondrion) Closed in the default model.